One subsystem of Path2Models BMID000000141957, a genome-scale metabolic model of Simkania negevensis (strain ATCC VR-1471 / Z): 16 reactions and 8 genes.
The model assigns no subsystems; reactions are grouped by the KEGG pathway of their KEGG reaction, so a group may be only a fragment of its pathway. Arrows are two-way because the pipeline did not curate directions.

reaction | equation | compartment | EC | gene rule | PMID
5,10-Methylenetetrahydrofolate:glycine hydroxymethyltransferase | (6R)-5,10-methylenetetrahydrofolate + H2O + glycine <-> L-serine + (6S)-5,6,7,8-tetrahydrofolate | intracellular | 2.1.2.1 | SNE_A20270 or MetaCyc_GHY3_2066_MONOMER | -
10-Formyltetrahydrofolate amidohydrolase | H2O + 10-formyltetrahydrofolate(2-) <-> H(+) + formate + (6S)-5,6,7,8-tetrahydrofolate | intracellular | 3.5.1.10 | SNE_A06980 or MetaCyc_GHY3_718_MONOMER | -
Formate:tetrahydrofolate ligase (ADP-forming) | ATP + formate + (6S)-5,6,7,8-tetrahydrofolate <-> 10-formyltetrahydrofolate(2-) + ADP + phosphate | intracellular | 3.5.4.9, 6.3.4.3 | MetaCyc_GHY3_956_MONOMER | -
5,10-Methenyltetrahydrofolate 5-hydrolase (decyclizing) | H2O + (6R)-5,10-methenyltetrahydrofolate <-> H(+) + 10-formyltetrahydrofolate(2-) | intracellular | 3.5.4.9, 6.3.4.3 | SNE_A09340 or MetaCyc_GHY3_956_MONOMER | -
10-Formyltetrahydrofolate:L-methionyl-tRNA N-formyltransferase | (6S)-5,6,7,8-tetrahydrofolate + N-formylmethionyl-tRNA(fMet) <-> 10-formyltetrahydrofolate(2-) + Met-tRNA(Met) | intracellular | 2.1.2.9 | SNE_A21380 | -
5,10-Methylenetetrahydrofolate:D-alanine 2-hydroxymethyltransferase | D-alanine zwitterion + (6R)-5,10-methylenetetrahydrofolate + H2O <-> 2-methylserine zwitterion + (6S)-5,6,7,8-tetrahydrofolate | intracellular | 2.1.2.7 | SNE_A20270 | -
S-aminomethyldihydrolipoylprotein:(6S)-tetrahydrofolate aminomethyltransferase (ammonia-forming) | NH4(+) + dihydrolipoylprotein + (6R)-5,10-methylenetetrahydrofolate <-> (6S)-5,6,7,8-tetrahydrofolate + S(8)-aminomethyldihydrolipoylprotein | intracellular | 2.1.2.10 | SNE_A20270 | -
5,6,7,8-tetrahydrofolate:NADP+ oxidoreductase | H(+) + dihydrofolate(2-) + NADPH <-> NADP(+) + (6S)-5,6,7,8-tetrahydrofolate | intracellular | 1.5.1.3 | - | -
5,10-methylenetetrahydrofolate:NADP+ oxidoreductase | (6R)-5,10-methylenetetrahydrofolate + NADP(+) <-> (6R)-5,10-methenyltetrahydrofolate + NADPH | intracellular | 1.5.1.5 | SNE_A09340 or MetaCyc_GHY3_956_MONOMER | -
5-Formyltetrahydrofolate cyclo-ligase (ADP-forming) | H(+) + ATP + 5-Formyltetrahydrofolate <-> H(+) + (6R)-5,10-methenyltetrahydrofolate + ADP + phosphate | intracellular | 6.3.3.2 | SNE_A23270 | -
5,10-methylenetetrahydrofolate:NAD+ oxidoreductase | (6R)-5,10-methylenetetrahydrofolate + NAD(+) <-> NADH(2-) + (6R)-5,10-methenyltetrahydrofolate | intracellular | 1.5.1.15, 1.5.1.5 | SNE_A09340 or MetaCyc_GHY3_956_MONOMER | -
5-methyltetrahydrofolate:NAD+ oxidoreductase | H(+) + NADH(2-) + (6R)-5,10-methylenetetrahydrofolate <-> 5-methyltetrahydrofolate(2-) + NAD(+) | intracellular | 1.5.1.20 | - | -
Trimethylsulfonium:tetrahydrofolate N-methyltransferase | H(+) + 5-methyltetrahydrofolate(2-) + dimethyl sulfide <-> trimethylsulfonium + (6S)-5,6,7,8-tetrahydrofolate | intracellular | 2.1.1.19 | - | -
5-Methyltetrahydrofolate:L-homocysteine S-methyltransferase | L-methionine zwitterion + (6S)-5,6,7,8-tetrahydrofolate <-> homocysteine zwitterion + 5-methyltetrahydrofolate(2-) | intracellular | 2.1.1.13, 2.1.1.14 | - | -
5-methyltetrahydrofolate:ferredoxin oxidoreductase | 2 H(+) + 2 reduced ferredoxin + (6R)-5,10-methylenetetrahydrofolate <-> 2 oxidized ferredoxin + 5-methyltetrahydrofolate(2-) | intracellular | 1.5.7.1 | - | -
5,10-Methylenetetrahydrofolate:dUMP C-methyltransferase | (6R)-5,10-methylenetetrahydrofolate + dUMP <-> dTMP + dihydrofolate(2-) | intracellular | 2.1.1.45 | - | -

Subsystem: One carbon pool by folate